A KEGG organism pathway
Organism: Mycobacteroides abscessus subsp. bolletii 50594 (Prokaryotes > Bacteria > Actinomycetota > Mycobacteroides)
Genes are placed on KEGG's reference pathway by orthology. The organism may not use every step.

Genes
  MASS_0315: N-acetylmuramoyl-L-alanine amidase [K01448; EC 3.5.1.28]
  MASS_4943: N-acetylmuramoyl-L-alanine amidase [K01448; EC 3.5.1.28]
  MASS_1360: heat shock protein HtrA [K04771; EC 3.4.21.107]
  MASS_0025: peptidyl-prolyl cis-trans isomerase [K03767; EC 5.2.1.8]

Name of this pathway: Cationic antimicrobial peptide (CAMP) resistance - Mycobacteroides abscessus subsp. bolletii 50594
KEGG pathway mabb01503
Class: Human Diseases > Drug resistance: antimicrobial
